Terpenoid backbone biosynthesis in an organism or community that the file does not name
Subsystem of M_xanthus_V3_hdca_efflux_Alone_C (BondonMickael/M_xanthus-E_coli-Predation), a genome-scale metabolic model of an organism or community that the file does not name. It holds 10 reactions and 8 genes.
The model file names no subsystems; reactions are grouped by the subsystem or pathway that their identifiers have in BiGG, VMH, KEGG or MetaCyc, so a group may be only a fragment of its pathway.

1. (R)-Mevalonate:NADP+ oxidoreductase (CoA acylating), EC 1.1.1.34
   CoA + Mevalonic acid + 2 NADP <-> 2 H+ + HMG-CoA + 2 NADPH  (cytosol)
   Genes: MXAN_5020
   Rhea 15992; KEGG R02082; MetaNetX MNXR107304, MNXR141048

2. ATP:(R)-mevalonate 5-phosphotransferase, EC 2.7.1.36
   ATP + Mevalonic acid -> 5-phosphomevalonate + ADP + H+  (cytosol)
   Genes: MXAN_5019
   Rhea 17068; KEGG R02245; MetaNetX MNXR101495, MNXR141925

3. ATP:(R)-5-phosphomevalonate phosphotransferase, EC 2.7.4.2
   5-phosphomevalonate + ATP + H+ -> 5-diphosphomevalonate + ADP  (cytosol)
   Genes: MXAN_5017
   Rhea 16344; KEGG R03245; MetaNetX MNXR103043

4. ATP:(R)-5-diphosphomevalonate carboxy-lyase (adding ATP; isopentenyl-diphosphate-forming) [c], EC 4.1.1.33
   5-diphosphomevalonate + ATP -> ADP + CO2 + Isopentenyldiphosphate + Phosphate  (cytosol)
   Genes: MXAN_5018
   Rhea 23735, 23733; KEGG R01121; MetaNetX MNXR97776

5. trans,trans-Farnesyl-diphosphate:isopentenyl-diphosphate farnesyltranstransferase [c], EC 2.5.1.29
   Farnesyldiphosphate + Isopentenyldiphosphate -> Geranylgeranyl diphosphate + H+ + PPi  (cytosol)
   Genes: MXAN_0894 and MXAN_4644
   Rhea 17654, 17656; KEGG R02061; MetaNetX MNXR99650

6. Isopentenyl-diphosphate delta3-delta2-isomerase, EC 5.3.3.2
   Isopentenyldiphosphate <-> DMAPP  (cytosol)
   Genes: MXAN_5021
   Rhea 23287; KEGG R01123; MetaNetX MNXR100796

7. Dimethylallyl-diphosphate:isopentenyl-diphosphate, EC 2.5.1.1
   DMAPP + Isopentenyldiphosphate -> Geranyldiphosphate + H+ + PPi  (cytosol)
   Rhea 22411; KEGG R01658; MetaNetX MNXR97512

8. Geranyl-diphosphate:isopentenyl-diphosphate geranyltrans-transferase, EC 2.5.1.10
   Geranyldiphosphate + Isopentenyldiphosphate -> Farnesyldiphosphate + H+ + PPi  (cytosol)
   Genes: MXAN_4644
   Rhea 19364; KEGG R02003; MetaNetX MNXR99634

9. (2E,6E)-farnesyl-diphosphate:isopentenyl-diphosphate farnesyltranstransferase (adding 5 isopentenyl units) [c], EC 2.5.1.90
   Farnesyldiphosphate + 5 Isopentenyldiphosphate -> 5 H+ + Farnesylfarnesylgeraniol + 5 PPi  (cytosol)
   Genes: MXAN_3678
   Rhea 27801, 27799; KEGG R09248; MetaNetX MNXR102153

10. PPTT, EC 2.5.1.-, 2.5.1.33
   Isopentenyldiphosphate + pendp -> H+ + all-trans-Hexaprenyl diphosphate + PPi  (cytosol)
   Genes: MXAN_3678
   Rhea 22635; KEGG R05613; MetaNetX MNXR103150

Genes: MXAN_0894, MXAN_4644, MXAN_5021, MXAN_5020, MXAN_5018, MXAN_5019, MXAN_3678, MXAN_5017